Reactions with no subsystem in Homo sapiens (part 81 of 94)
Subsystem of ecHuman-GEM-isozyme (HanhanXioyoge/ECOMAP), a genome-scale metabolic model of Homo sapiens. It holds 22044 reactions and 1890 genes.

18754. MAR08331, EC 2.4.1.-
   fucfucgalacglcgal14acglcgalgluside heparan sulfate + GDP-L-fucose -> fucfucfucgalacglcgal14acglcgalgluside heparan sulfate + GDP + H+  (Golgi apparatus)
   Genes: FUT9

18755. MAR08291_EXP_2, EC 2.4.1.69
   GDP-L-fucose + nLc6Cer -> GDP + H+ + VI2Fuc-nLc6  (Golgi apparatus)
   Genes: FUT2

18756. MAR08305
   nLc6Cer + UDP-N-acetylglucosamine -> H+ + nLc7Cer + UDP  (Golgi apparatus)
   Genes: B3GNT2

18757. MAR08306, EC 2.4.1.-
   nLc7Cer + UDP-galactose -> H+ + nLc8Cer + UDP  (Golgi apparatus)
   Genes: B3GNT3

18758. MAR08307, EC 2.4.1.-
   GDP-L-fucose + nLc8Cer -> fucgalacglc13galacglcgal14acglcgalgluside heparan sulfate + GDP + H+  (Golgi apparatus)
   Genes: FUT9

18759. MAR08308, EC 2.4.1.-
   fucgalacglc13galacglcgal14acglcgalgluside heparan sulfate + GDP-L-fucose -> fucfucgalacglc13galacglcgal14acglcgalgluside heparan sulfate + GDP + H+  (Golgi apparatus)
   Genes: FUT9

18760. MAR08309, EC 2.4.1.-
   fucfucgalacglc13galacglcgal14acglcgalgluside heparan sulfate + GDP-L-fucose -> fucfucfucgalacglc13galacglcgal14acglcgalgluside heparan sulfate + GDP + H+  (Golgi apparatus)
   Genes: FUT9

18761. MAR08316, EC 2.4.1.150
   nLc6Cer + UDP-N-acetylglucosamine -> G00077 + H+ + UDP  (Golgi apparatus)
   Genes: GCNT2

18762. UDP-GlcNac:Betagal Beta-1, 3-N-Acetylglucosaminyltransferase 3, Golgi Apparatus
   G00077 + UDP-galactose -> H+ + UDP + I-Antigen  (Golgi apparatus)
   Genes: B3GNT3

18763. Galactoside 2-Alpha-L-Fucosyltransferase 1, EC 2.4.1.69
   2 GDP-L-fucose + I-Antigen -> fucfucgalacglcgalacglcgal14acglcgalgluside heparan sulfate + 2 GDP + 2 H+  (Golgi apparatus)
   Genes: FUT1

18764. MAR08302, EC 2.4.1.40
   fucfucgalacglcgalacglcgal14acglcgalgluside heparan sulfate + 2 UDP-galactose -> galgalfucfucgalacglcgalacglcgal14acglcgalgluside heparan sulfate + 2 H+ + 2 UDP  (Golgi apparatus)
   Genes: ABO

18765. MAR08332, EC 2.4.1.-
   GDP-L-fucose + nLc6Cer -> GDP + H+ + V3Fuc-nLc6Cer  (Golgi apparatus)
   Genes: FUT9

18766. MAR08333, EC 2.4.1.-
   GDP-L-fucose + V3Fuc-nLc6Cer -> fucfuc132galacglcgal14acglcgalgluside heparan sulfate + GDP + H+  (Golgi apparatus)
   Genes: FUT9

18767. MAR08334, EC 2.4.1.-
   GDP-L-fucose + nLc6Cer -> GDP + H+ + III3Fuc-nLc6Cer  (Golgi apparatus)
   Genes: FUT9

18768. MAR08337, EC 2.4.99.10
   CMP-N-acetylneuraminate + nLc6Cer -> CMP + H+ + VI3NeuAc-nLc6Cer  (Golgi apparatus)
   Genes: ST3GAL6

18769. MAR08280_EXP_1, EC 2.4.1.69
   GDP-L-fucose + lactoneotetraosylceramide -> GDP + H+ + type II H glycolipid  (Golgi apparatus)
   Genes: FUT1

18770. Alpha- (1, 3)-Fucosyltransferase, EC 2.4.1.152
   GDP-L-fucose + type II H glycolipid -> GDP + H+ + Ley Glycolipid  (Golgi apparatus)
   Genes: FUT9

18771. MAR08281, EC 2.4.1.40
   type II H glycolipid + UDP-galactose -> galfuc12gal14acglcgalgluside heparan sulfate + H+ + UDP  (Golgi apparatus)
   Genes: ABO

18772. MAR08284, EC 2.4.1.40
   type II H glycolipid + UDP-N-acetyl-D-galactosamine -> acgalfuc12gal14acglcgalgluside heparan sulfate + H+ + UDP  (Golgi apparatus)
   Genes: ABO

18773. MAR08285, EC 2.4.1.-
   acgalfuc12gal14acglcgalgluside heparan sulfate + UDP-galactose -> galacgalfuc12gal14acglcgalgluside heparan sulfate + H+ + UDP  (Golgi apparatus)
   Genes: B3GNT3

18774. MAR08286_EXP_1, EC 2.4.1.69
   galacgalfuc12gal14acglcgalgluside heparan sulfate + GDP-L-fucose -> GDP + H+ + type III H glycolipid  (Golgi apparatus)
   Genes: FUT1

18775. MAR08288, EC 2.4.1.40
   type III H glycolipid + UDP-N-acetyl-D-galactosamine -> H+ + type III A glycolipid + UDP  (Golgi apparatus)
   Genes: ABO

18776. MAR08286_EXP_2, EC 2.4.1.69
   galacgalfuc12gal14acglcgalgluside heparan sulfate + GDP-L-fucose -> GDP + H+ + type III H glycolipid  (Golgi apparatus)
   Genes: FUT2

18777. MAR08287, EC 2.4.1.-
   GDP-L-fucose + type II H glycolipid -> GDP + glycolipid + H+  (Golgi apparatus)
   Genes: FUT9

18778. MAR08280_EXP_2, EC 2.4.1.69
   GDP-L-fucose + lactoneotetraosylceramide -> GDP + H+ + type II H glycolipid  (Golgi apparatus)
   Genes: FUT2

18779. MAR08322, EC 2.4.1.-
   GDP-L-fucose + lactoneotetraosylceramide -> GDP + H+ + lacto-N-fucopentaosyl-III-ceramide  (Golgi apparatus)
   Genes: FUT9

18780. MAR08325, EC 2.4.99.10
   CMP-N-acetylneuraminate + lactoneotetraosylceramide -> CMP + H+ + sialyl-3-paragloboside  (Golgi apparatus)
   Genes: ST3GAL6

18781. MAR08326, EC 2.4.1.-
   GDP-L-fucose + sialyl-3-paragloboside -> GDP + H+ + IV3NeuAc,III3Fuc-nLc4Cer  (Golgi apparatus)
   Genes: FUT9

18782. MAR08327, EC 2.4.99.-
   CMP-N-acetylneuraminate + sialyl-3-paragloboside -> 3,8-LD1 + CMP + H+  (Golgi apparatus)
   Genes: ST8SIA5

18783. MAR08197
   beta-GalNAc-globoside + H+ + UDP -> globoside + UDP-N-acetyl-D-galactosamine  (lysosome)

18784. MAR08201, EC 3.2.1.49
   alpha-GalNAc-globoside + H+ + UDP -> globoside + UDP-N-acetyl-D-galactosamine  (lysosome)
   Genes: NAGA

18785. MAR08209
   H2O + sulfatide galactocerebroside -> D-galactosyl-N-acylsphingosine + H+ + sulfate  (lysosome)
   Genes: ARSA

18786. 3'-Phosphoadenylylsulfate:galactosylceramide 3'-sulfotransferase, EC 2.8.2.11
   D-galactosyl-N-acylsphingosine + PAPS -> H+ + PAP + sulfatide  (lysosome)
   Genes: GAL3ST1

18787. Sulfatide sulfohydrolase, EC 3.1.6.8
   H2O + sulfatide -> D-galactosyl-N-acylsphingosine + H+ + sulfate  (lysosome)
   Genes: ARSD

18788. MAR00793, EC 3.2.1.46
   D-galactosyl-N-acylsphingosine + H2O -> ceramide pool + glucose  (lysosome)
   Genes: GALC

18789. D-galactosyl-N-acylsphingosine galactohydrolase, EC 3.2.1.46
   D-galactosyl-N-acylsphingosine + H2O -> ceramide pool + galactose  (lysosome)
   Genes: GALC

18790. Sulfatide sulfohydrolase, EC 3.1.6.8
   H2O + sulfatide -> D-galactosyl-N-acylsphingosine + H+ + sulfate  (lysosome)
   Genes: ARSA

18791. Sulfatide sulfohydrolase, EC 3.1.6.8
   H2O + sulfatide -> D-galactosyl-N-acylsphingosine + H+ + sulfate  (lysosome)
   Genes: ARSL

18792. Digalactosylceramide galactohydrolase, EC 3.2.1.22
   digalactosylceramide + H2O -> D-galactosyl-N-acylsphingosine + galactose  (lysosome)
   Genes: GLA

18793. 3-sn-phosphatidate phosphohydrolase, EC 3.1.3.-
   H2O + sphinganine-1-phosphate -> Pi + sphinganine  (endoplasmic reticulum)
   Genes: SGPP1

18794. 3-sn-phosphatidate phosphohydrolase, EC 3.1.3.-
   H2O + sphingosine-1-phosphate -> Pi + sphingosine  (endoplasmic reticulum)
   Genes: SGPP1

18795. MAR08238, EC 4.1.2.27
   H2O + sphingosine-1-phosphate -> ethanolamine-phosphate + H+ + palmitate  (endoplasmic reticulum)
   Genes: SGPL1

18796. L-Arabitol:NADP+ 1-oxidoreductase, EC 1.1.1.21, 1.1.1.2
   H+ + L-arabinose + NADPH -> L-arabitol + NADP+  (cytosol)
   Genes: AKR7A2

18797. L-Arabitol:NADP+ 1-oxidoreductase, EC 1.1.1.21, 1.1.1.2
   H+ + L-arabinose + NADPH -> L-arabitol + NADP+  (cytosol)
   Genes: AKR1B1

18798. L-Arabitol:NADP+ 1-oxidoreductase, EC 1.1.1.21, 1.1.1.2
   H+ + L-arabinose + NADPH -> L-arabitol + NADP+  (cytosol)
   Genes: AKR1A1

18799. Acetaldehyde:NAD+ oxidoreductase, EC 1.2.1.3
   acetaldehyde + H2O + NAD+ -> acetate + 2 H+ + NADH  (mitochondria)
   Genes: ALDH3A2

18800. Acetaldehyde:NAD+ oxidoreductase, EC 1.2.1.3
   acetaldehyde + H2O + NAD+ -> acetate + 2 H+ + NADH  (mitochondria)
   Genes: ALDH2

18801. Acetaldehyde:NAD+ oxidoreductase, EC 1.2.1.3
   acetaldehyde + H2O + NAD+ -> acetate + 2 H+ + NADH  (mitochondria)
   Genes: ALDH1B1

18802. Acetaldehyde:NAD+ oxidoreductase, EC 1.2.1.3
   acetaldehyde + H2O + NAD+ -> acetate + 2 H+ + NADH  (mitochondria)
   Genes: ALDH9A1

18803. Acetaldehyde:NAD+ oxidoreductase, EC 1.2.1.3
   acetaldehyde + H2O + NAD+ -> acetate + 2 H+ + NADH  (mitochondria)
   Genes: ALDH7A1

18804. MAR08360, EC 1.11.1.6
   ethanol + H2O2 -> acetaldehyde + 2 H2O  (peroxisome)
   Genes: CAT

18805. chitobiose N-acetylglucosaminohydrolase, EC 3.2.1.14
   chitin-component + H2O -> N-acetylglucosamine  (cytosol)
   Genes: MANSC1

18806. chitobiose N-acetylglucosaminohydrolase, EC 3.2.1.14
   chitin-component + H2O -> N-acetylglucosamine  (cytosol)
   Genes: CHI3L1

18807. chitobiose N-acetylglucosaminohydrolase, EC 3.2.1.14
   chitin-component + H2O -> N-acetylglucosamine  (cytosol)
   Genes: CHIT1

18808. chitobiose N-acetylglucosaminohydrolase, EC 3.2.1.14
   chitin-component + H2O -> N-acetylglucosamine  (cytosol)
   Genes: CHIA

18809. chitobiose N-acetylglucosaminohydrolase, EC 3.2.1.14
   chitin-component + H2O -> N-acetylglucosamine  (extracellular)
   Genes: CHIA

18810. superoxide:superoxide oxidoreductase, EC 1.15.1.1
   2 H+ + 2 O2- -> H2O2 + O2  (extracellular)
   Genes: SOD3

18811. superoxide:superoxide oxidoreductase, EC 1.15.1.1
   2 H+ + 2 O2- -> H2O2 + O2  (mitochondria)
   Genes: SOD2

18812. superoxide:superoxide oxidoreductase, EC 1.15.1.1
   2 H+ + 2 O2- -> H2O2 + O2  (nucleus)
   Genes: SOD1

18813. superoxide:superoxide oxidoreductase, EC 1.15.1.1
   2 H+ + 2 O2- -> H2O2 + O2  (peroxisome)
   Genes: SOD1

18814. Acetylcholine aectylhydrolase, EC 3.1.1.7, 3.1.1.8
   acetylcholine + H2O -> acetate + choline + H+  (extracellular)
   Genes: ACHE

18815. Acetylcholine aectylhydrolase, EC 3.1.1.7, 3.1.1.8
   acetylcholine + H2O -> acetate + choline + H+  (extracellular)
   Genes: BCHE

18816. MAR08439, EC 1.5.8.4
   dimethylglycine + FAD + H2O -> FADH2 + formaldehyde + sarcosine  (mitochondria)
   Genes: DMGDH

18817. ADP-glucose glucose-1-phosphohydrolase, EC 3.6.1.13
   ADP-glucose + H2O -> AMP + glucose-1-phosphate + 2 H+  (cytosol)
   Genes: NUDT5

18818. ADP-glucose glucose-1-phosphohydrolase, EC 3.6.1.13
   ADP-glucose + H2O -> AMP + glucose-1-phosphate + 2 H+  (cytosol)
   Genes: ADPRM

18819. ADP-glucose glucose-1-phosphohydrolase, EC 3.6.1.13
   ADP-glucose + H2O -> AMP + glucose-1-phosphate + 2 H+  (cytosol)
   Genes: NUDT9

18820. ADPmannose sugarphosphohydrolase, EC 3.6.1.13
   ADP-mannose + H2O -> AMP + 2 H+ + mannose-1-phosphate  (cytosol)
   Genes: NUDT5

18821. ADPmannose sugarphosphohydrolase, EC 3.6.1.13
   ADP-mannose + H2O -> AMP + 2 H+ + mannose-1-phosphate  (cytosol)
   Genes: ADPRM

18822. ADPmannose sugarphosphohydrolase, EC 3.6.1.13
   ADP-mannose + H2O -> AMP + 2 H+ + mannose-1-phosphate  (cytosol)
   Genes: NUDT9

18823. ATP:cytidine 5'-phosphotransferase
   ATP + cytidine -> ADP + CMP + H+  (mitochondria)
   Genes: UCK1

18824. ATP:cytidine 5'-phosphotransferase
   ATP + cytidine -> ADP + CMP + H+  (mitochondria)
   Genes: UCK2

18825. ATP:cytidine 5'-phosphotransferase
   ATP + cytidine -> ADP + CMP + H+  (mitochondria)
   Genes: UCKL1

18826. Cytidine aminohydrolase, EC 3.5.4.5
   cytidine + H2O -> NH3 + uridine  (nucleus)
   Genes: AICDA

18827. ATP:CMP phosphotransferase (reversible), EC 2.7.4.14
   ATP + CMP -> ADP + CDP  (nucleus)
   Genes: CMPK1

18828. (reversible), EC 2.7.4.14
   CMP + GTP -> CDP + GDP  (nucleus)
   Genes: CMPK1

18829. deoxyadenosine aminohydrolase, EC 3.5.4.4
   deoxyadenosine + H2O -> deoxyinosine + NH3  (extracellular)
   Genes: ADA

18830. ATP diphosphohydrolase (phosphate-forming), EC 3.6.1.5, 3.6.1.6, 3.6.1.42
   ATP + 2 H2O -> AMP + 2 H+ + 2 Pi  (extracellular)
   Genes: ENTPD2

18831. ATP diphosphohydrolase (phosphate-forming), EC 3.6.1.5, 3.6.1.6, 3.6.1.42
   ATP + 2 H2O -> AMP + 2 H+ + 2 Pi  (extracellular)
   Genes: ENTPD1

18832. ATP diphosphohydrolase (phosphate-forming), EC 3.6.1.5, 3.6.1.6, 3.6.1.42
   ATP + 2 H2O -> AMP + 2 H+ + 2 Pi  (extracellular)
   Genes: ENTPD3

18833. ATP diphosphohydrolase (phosphate-forming), EC 3.6.1.5, 3.6.1.6, 3.6.1.42
   ATP + 2 H2O -> AMP + 2 H+ + 2 Pi  (extracellular)
   Genes: CANT1

18834. ATP diphosphohydrolase (phosphate-forming), EC 3.6.1.5, 3.6.1.6, 3.6.1.42
   ATP + 2 H2O -> AMP + 2 H+ + 2 Pi  (extracellular)
   Genes: ENTPD5

18835. ATP diphosphohydrolase (phosphate-forming), EC 3.6.1.5, 3.6.1.6, 3.6.1.42
   ATP + 2 H2O -> AMP + 2 H+ + 2 Pi  (extracellular)
   Genes: ENTPD8

18836. ATP diphosphohydrolase (phosphate-forming), EC 3.6.1.5, 3.6.1.6, 3.6.1.42
   ATP + 2 H2O -> AMP + 2 H+ + 2 Pi  (extracellular)
   Genes: ENTPD4

18837. ATP diphosphohydrolase (phosphate-forming), EC 3.6.1.5, 3.6.1.6, 3.6.1.42
   ATP + 2 H2O -> AMP + 2 H+ + 2 Pi  (extracellular)
   Genes: ENTPD6

18838. UDP phosphohydrolase, EC 3.6.1.6
   H2O + UDP -> H+ + Pi + UMP  (Golgi apparatus)
   Genes: CANT1

18839. UDP phosphohydrolase, EC 3.6.1.6
   H2O + UDP -> H+ + Pi + UMP  (Golgi apparatus)
   Genes: ENTPD4

18840. UDP phosphohydrolase, EC 3.6.1.6
   H2O + UDP -> H+ + Pi + UMP  (Golgi apparatus)
   Genes: ENTPD6

18841. XTP pyrophosphohydrolase, EC 3.6.1.19
   H2O + XTP -> H+ + PPi + xanthosine-5-phosphate  (cytosol)
   Genes: ITPA

18842. MAR08498
   acetone + H+ + NADPH + O2 -> H2O + hydroxyacetone + NADP+  (cytosol)
   Genes: CYP2E1

18843. MAR08506_EXP_1, EC 1.2.1.3
   H2O + lactaldehyde + NAD+ -> 2 H+ + L-lactate + NADH  (mitochondria)
   Genes: ALDH3A2

18844. MAR08506_EXP_2, EC 1.2.1.3
   H2O + lactaldehyde + NAD+ -> 2 H+ + L-lactate + NADH  (mitochondria)
   Genes: ALDH2

18845. MAR08506_EXP_3, EC 1.2.1.3
   H2O + lactaldehyde + NAD+ -> 2 H+ + L-lactate + NADH  (mitochondria)
   Genes: ALDH1B1

18846. MAR08506_EXP_4, EC 1.2.1.3
   H2O + lactaldehyde + NAD+ -> 2 H+ + L-lactate + NADH  (mitochondria)
   Genes: ALDH9A1

18847. MAR08506_EXP_5, EC 1.2.1.3
   H2O + lactaldehyde + NAD+ -> 2 H+ + L-lactate + NADH  (mitochondria)
   Genes: ALDH7A1

18848. (R)-S-Lactoylglutathione hydrolase, EC 3.1.2.6
   (R)-S-lactoylglutathione + H2O -> D-lactate + GSH + H+  (mitochondria)
   Genes: HAGH

18849. Glutathione: 5-HPETE oxidoreductase, EC 1.11.1.9
   5(S)-HPETE + 2 GSH -> 5(S)-HETE + GSSG + H2O  (mitochondria)
   Genes: GPX7

18850. MAR00964, EC 1.13.11.31
   5(S)-HETE + 2 H+ + O2 -> H2O + leukotriene B4  (mitochondria)
   Genes: ALOX12

18851. MAR01101_EXP_1, EC 1.1.1.184
   leukotriene B4 + NAD+ -> 12-keto-LTB4 + H+ + NADH  (mitochondria)
   Genes: DHRS4

18852. MAR01120_EXP_1, EC 2.5.1.18
   12-keto-LTB4 + GSH -> 12-oxo-c-LTB3  (mitochondria)
   Genes: MGST1

18853. (reversible), EC 2.5.1.18
   12-oxo-c-LTB3 -> 12-keto-LTB4 + GSH  (mitochondria)
   Genes: MGST1

18854. MAR01120_EXP_10, EC 2.5.1.18
   12-keto-LTB4 + GSH -> 12-oxo-c-LTB3  (mitochondria)
   Genes: MGST3

18855. (reversible), EC 2.5.1.18
   12-oxo-c-LTB3 -> 12-keto-LTB4 + GSH  (mitochondria)
   Genes: MGST3

18856. MAR01120_EXP_11, EC 2.5.1.18
   12-keto-LTB4 + GSH -> 12-oxo-c-LTB3  (mitochondria)
   Genes: PTGES

18857. (reversible), EC 2.5.1.18
   12-oxo-c-LTB3 -> 12-keto-LTB4 + GSH  (mitochondria)
   Genes: PTGES

18858. MAR01120_EXP_12, EC 2.5.1.18
   12-keto-LTB4 + GSH -> 12-oxo-c-LTB3  (mitochondria)
   Genes: GSTO1

18859. (reversible), EC 2.5.1.18
   12-oxo-c-LTB3 -> 12-keto-LTB4 + GSH  (mitochondria)
   Genes: GSTO1

18860. MAR01120_EXP_13, EC 2.5.1.18
   12-keto-LTB4 + GSH -> 12-oxo-c-LTB3  (mitochondria)
   Genes: HPGDS

18861. (reversible), EC 2.5.1.18
   12-oxo-c-LTB3 -> 12-keto-LTB4 + GSH  (mitochondria)
   Genes: HPGDS

18862. MAR01120_EXP_14, EC 2.5.1.18
   12-keto-LTB4 + GSH -> 12-oxo-c-LTB3  (mitochondria)
   Genes: GSTM4

18863. (reversible), EC 2.5.1.18
   12-oxo-c-LTB3 -> 12-keto-LTB4 + GSH  (mitochondria)
   Genes: GSTM4

18864. MAR01120_EXP_15, EC 2.5.1.18
   12-keto-LTB4 + GSH -> 12-oxo-c-LTB3  (mitochondria)
   Genes: GSTA4

18865. (reversible), EC 2.5.1.18
   12-oxo-c-LTB3 -> 12-keto-LTB4 + GSH  (mitochondria)
   Genes: GSTA4

18866. MAR01120_EXP_16, EC 2.5.1.18
   12-keto-LTB4 + GSH -> 12-oxo-c-LTB3  (mitochondria)
   Genes: GSTA3

18867. (reversible), EC 2.5.1.18
   12-oxo-c-LTB3 -> 12-keto-LTB4 + GSH  (mitochondria)
   Genes: GSTA3

18868. MAR01120_EXP_17, EC 2.5.1.18
   12-keto-LTB4 + GSH -> 12-oxo-c-LTB3  (mitochondria)
   Genes: GSTA5

18869. (reversible), EC 2.5.1.18
   12-oxo-c-LTB3 -> 12-keto-LTB4 + GSH  (mitochondria)
   Genes: GSTA5

18870. MAR01120_EXP_18, EC 2.5.1.18
   12-keto-LTB4 + GSH -> 12-oxo-c-LTB3  (mitochondria)
   Genes: GSTK1

18871. (reversible), EC 2.5.1.18
   12-oxo-c-LTB3 -> 12-keto-LTB4 + GSH  (mitochondria)
   Genes: GSTK1

18872. MAR01120_EXP_19, EC 2.5.1.18
   12-keto-LTB4 + GSH -> 12-oxo-c-LTB3  (mitochondria)
   Genes: GSTM2

18873. (reversible), EC 2.5.1.18
   12-oxo-c-LTB3 -> 12-keto-LTB4 + GSH  (mitochondria)
   Genes: GSTM2

18874. MAR01120_EXP_2, EC 2.5.1.18
   12-keto-LTB4 + GSH -> 12-oxo-c-LTB3  (mitochondria)
   Genes: GSTO2

18875. (reversible), EC 2.5.1.18
   12-oxo-c-LTB3 -> 12-keto-LTB4 + GSH  (mitochondria)
   Genes: GSTO2

18876. MAR01120_EXP_20, EC 2.5.1.18
   12-keto-LTB4 + GSH -> 12-oxo-c-LTB3  (mitochondria)
   Genes: GSTA1

18877. (reversible), EC 2.5.1.18
   12-oxo-c-LTB3 -> 12-keto-LTB4 + GSH  (mitochondria)
   Genes: GSTA1

18878. MAR01120_EXP_21, EC 2.5.1.18
   12-keto-LTB4 + GSH -> 12-oxo-c-LTB3  (mitochondria)
   Genes: GSTA2

18879. (reversible), EC 2.5.1.18
   12-oxo-c-LTB3 -> 12-keto-LTB4 + GSH  (mitochondria)
   Genes: GSTA2

18880. MAR01120_EXP_3, EC 2.5.1.18
   12-keto-LTB4 + GSH -> 12-oxo-c-LTB3  (mitochondria)
   Genes: GSTP1

18881. (reversible), EC 2.5.1.18
   12-oxo-c-LTB3 -> 12-keto-LTB4 + GSH  (mitochondria)
   Genes: GSTP1

18882. MAR01120_EXP_4, EC 2.5.1.18
   12-keto-LTB4 + GSH -> 12-oxo-c-LTB3  (mitochondria)
   Genes: MGST2

18883. (reversible), EC 2.5.1.18
   12-oxo-c-LTB3 -> 12-keto-LTB4 + GSH  (mitochondria)
   Genes: MGST2

18884. MAR01120_EXP_5, EC 2.5.1.18
   12-keto-LTB4 + GSH -> 12-oxo-c-LTB3  (mitochondria)
   Genes: GSTZ1

18885. (reversible), EC 2.5.1.18
   12-oxo-c-LTB3 -> 12-keto-LTB4 + GSH  (mitochondria)
   Genes: GSTZ1

18886. MAR01120_EXP_6, EC 2.5.1.18
   12-keto-LTB4 + GSH -> 12-oxo-c-LTB3  (mitochondria)
   Genes: GSTT2B

18887. (reversible), EC 2.5.1.18
   12-oxo-c-LTB3 -> 12-keto-LTB4 + GSH  (mitochondria)
   Genes: GSTT2B

18888. MAR01120_EXP_7, EC 2.5.1.18
   12-keto-LTB4 + GSH -> 12-oxo-c-LTB3  (mitochondria)
   Genes: GSTM1

18889. (reversible), EC 2.5.1.18
   12-oxo-c-LTB3 -> 12-keto-LTB4 + GSH  (mitochondria)
   Genes: GSTM1

18890. MAR01120_EXP_8, EC 2.5.1.18
   12-keto-LTB4 + GSH -> 12-oxo-c-LTB3  (mitochondria)
   Genes: GSTM5

18891. (reversible), EC 2.5.1.18
   12-oxo-c-LTB3 -> 12-keto-LTB4 + GSH  (mitochondria)
   Genes: GSTM5

18892. MAR01120_EXP_9, EC 2.5.1.18
   12-keto-LTB4 + GSH -> 12-oxo-c-LTB3  (mitochondria)
   Genes: GSTM3

18893. (reversible), EC 2.5.1.18
   12-oxo-c-LTB3 -> 12-keto-LTB4 + GSH  (mitochondria)
   Genes: GSTM3

18894. MAR01229_EXP_1, EC 1.3.1.-
   12-keto-LTB4 + H+ + NADH -> 10,11-dihydro-12-oxo-LTB4 + NAD+  (mitochondria)
   Genes: PTGR1

18895. MAR01232_EXP_1, EC 1.1.1.184
   10,11-dihydro-12-oxo-LTB4 + H+ + NADPH -> 10,11-dihydro-LTB4 + NADP+  (mitochondria)
   Genes: DHRS4

18896. (reversible), EC 6.2.1.3
   10,11-dihydro-LTB4 + ATP + CoA -> 10,11-dihydro-LTB4-CoA + AMP + PPi  (mitochondria)
   Genes: ACSL4

18897. MAR01264_EXP_1, EC 6.2.1.3
   10,11-dihydro-LTB4-CoA + AMP + PPi -> 10,11-dihydro-LTB4 + ATP + CoA  (mitochondria)
   Genes: ACSL4

18898. (reversible), EC 6.2.1.3
   10,11-dihydro-LTB4 + ATP + CoA -> 10,11-dihydro-LTB4-CoA + AMP + PPi  (mitochondria)
   Genes: ACSBG1

18899. MAR01264_EXP_2, EC 6.2.1.3
   10,11-dihydro-LTB4-CoA + AMP + PPi -> 10,11-dihydro-LTB4 + ATP + CoA  (mitochondria)
   Genes: ACSBG1

18900. (reversible), EC 6.2.1.3
   10,11-dihydro-LTB4 + ATP + CoA -> 10,11-dihydro-LTB4-CoA + AMP + PPi  (mitochondria)
   Genes: ACSL3

18901. MAR01264_EXP_3, EC 6.2.1.3
   10,11-dihydro-LTB4-CoA + AMP + PPi -> 10,11-dihydro-LTB4 + ATP + CoA  (mitochondria)
   Genes: ACSL3

18902. (reversible), EC 6.2.1.3
   10,11-dihydro-LTB4 + ATP + CoA -> 10,11-dihydro-LTB4-CoA + AMP + PPi  (mitochondria)
   Genes: ACSBG2

18903. MAR01264_EXP_4, EC 6.2.1.3
   10,11-dihydro-LTB4-CoA + AMP + PPi -> 10,11-dihydro-LTB4 + ATP + CoA  (mitochondria)
   Genes: ACSBG2

18904. (reversible), EC 6.2.1.3
   10,11-dihydro-LTB4 + ATP + CoA -> 10,11-dihydro-LTB4-CoA + AMP + PPi  (mitochondria)
   Genes: SLC27A2

18905. MAR01264_EXP_5, EC 6.2.1.3
   10,11-dihydro-LTB4-CoA + AMP + PPi -> 10,11-dihydro-LTB4 + ATP + CoA  (mitochondria)
   Genes: SLC27A2

18906. (reversible), EC 6.2.1.3
   10,11-dihydro-LTB4 + ATP + CoA -> 10,11-dihydro-LTB4-CoA + AMP + PPi  (mitochondria)
   Genes: ACSL1

18907. MAR01264_EXP_6, EC 6.2.1.3
   10,11-dihydro-LTB4-CoA + AMP + PPi -> 10,11-dihydro-LTB4 + ATP + CoA  (mitochondria)
   Genes: ACSL1

18908. (reversible), EC 6.2.1.3
   10,11-dihydro-LTB4 + ATP + CoA -> 10,11-dihydro-LTB4-CoA + AMP + PPi  (mitochondria)
   Genes: ACSL6

18909. MAR01264_EXP_7, EC 6.2.1.3
   10,11-dihydro-LTB4-CoA + AMP + PPi -> 10,11-dihydro-LTB4 + ATP + CoA  (mitochondria)
   Genes: ACSL6

18910. (reversible), EC 6.2.1.3
   10,11-dihydro-LTB4 + ATP + CoA -> 10,11-dihydro-LTB4-CoA + AMP + PPi  (mitochondria)
   Genes: ACSL5

18911. MAR01264_EXP_8, EC 6.2.1.3
   10,11-dihydro-LTB4-CoA + AMP + PPi -> 10,11-dihydro-LTB4 + ATP + CoA  (mitochondria)
   Genes: ACSL5

18912. MAR01270_EXP_1, EC 1.3.3.6
   10,11-dihydro-LTB4-CoA + O2 -> 5(S),12(R)-dihydroxy-eicosa-2,8-trans-6,14-cis-tetraenoyl-CoA + H2O2  (mitochondria)
   Genes: ACOX3

18913. MAR01272, EC 4.2.1.17
   5(S),12(R)-dihydroxy-eicosa-2,8-trans-6,14-cis-tetraenoyl-CoA + H2O -> 3(S),5(S),12(R)-trihydroxy-eicosa-8-trans-6,14-cis-trienoyl-CoA  (mitochondria)
   Genes: HADHA and EHHADH and ECHS1

18914. MAR01274, EC 1.1.1.35, 1.1.1.211
   3(S),5(S),12(R)-trihydroxy-eicosa-8-trans-6,14-cis-trienoyl-CoA + NAD+ -> 3-oxo-5(S),12(R)-dihydroxy-eicosa-8-trans-6,14-cis-trienoyl-CoA + H+ + NADH  (mitochondria)
   Genes: HSD17B10 and HADHA and HADH

18915. MAR01276, EC 2.3.1.16, 1.1.1.211
   3-oxo-5(S),12(R)-dihydroxy-eicosa-8-trans-6,14-cis-trienoyl-CoA + CoA -> 3(S),10(R)-OH-octadeca-6-trans-4,12-cis-trienoyl-CoA + acetyl-CoA  (mitochondria)
   Genes: HADHA and HADHB and ACAA2

18916. MAR01278_EXP_1, EC 3.1.2.2
   3(S),10(R)-OH-octadeca-6-trans-4,12-cis-trienoyl-CoA + H2O -> 3(S),10(R)-OH-octadeca-6-trans-4,12-cis-trienoate + CoA + H+  (mitochondria)
   Genes: ACOT7

18917. MAR01278_EXP_2, EC 3.1.2.2
   3(S),10(R)-OH-octadeca-6-trans-4,12-cis-trienoyl-CoA + H2O -> 3(S),10(R)-OH-octadeca-6-trans-4,12-cis-trienoate + CoA + H+  (mitochondria)
   Genes: ACOT2

18918. MAR01278_EXP_3, EC 3.1.2.2
   3(S),10(R)-OH-octadeca-6-trans-4,12-cis-trienoyl-CoA + H2O -> 3(S),10(R)-OH-octadeca-6-trans-4,12-cis-trienoate + CoA + H+  (mitochondria)
   Genes: BAAT

18919. MAR01278_EXP_4, EC 3.1.2.2
   3(S),10(R)-OH-octadeca-6-trans-4,12-cis-trienoyl-CoA + H2O -> 3(S),10(R)-OH-octadeca-6-trans-4,12-cis-trienoate + CoA + H+  (mitochondria)
   Genes: ACOT4

18920. MAR01278_EXP_5, EC 3.1.2.2
   3(S),10(R)-OH-octadeca-6-trans-4,12-cis-trienoyl-CoA + H2O -> 3(S),10(R)-OH-octadeca-6-trans-4,12-cis-trienoate + CoA + H+  (mitochondria)
   Genes: ACOT1

18921. MAR01278_EXP_6, EC 3.1.2.2
   3(S),10(R)-OH-octadeca-6-trans-4,12-cis-trienoyl-CoA + H2O -> 3(S),10(R)-OH-octadeca-6-trans-4,12-cis-trienoate + CoA + H+  (mitochondria)
   Genes: ACOT6

18922. MAR01270_EXP_2, EC 1.3.3.6
   10,11-dihydro-LTB4-CoA + O2 -> 5(S),12(R)-dihydroxy-eicosa-2,8-trans-6,14-cis-tetraenoyl-CoA + H2O2  (mitochondria)
   Genes: ACOX1

18923. Long-Chain-Fatty-Acid- Coenzyme A Ligase (reversible), EC 6.2.1.3
   10,11-dihydro-LTB4-CoA + AMP + PPi -> 10,11-dihydro-12-epi-LTB4 + ATP + CoA  (mitochondria)
   Genes: ACSL4

18924. MAR01281_EXP_1, EC 1.1.1.184
   10,11-dihydro-12-epi-LTB4 + NADP+ -> 10,11-dihydro-12-oxo-LTB4 + H+ + NADPH  (mitochondria)
   Genes: DHRS4

18925. MAR01232_EXP_2, EC 1.1.1.184
   10,11-dihydro-12-oxo-LTB4 + H+ + NADPH -> 10,11-dihydro-LTB4 + NADP+  (mitochondria)
   Genes: CBR1

18926. MAR01232_EXP_3, EC 1.1.1.184
   10,11-dihydro-12-oxo-LTB4 + H+ + NADPH -> 10,11-dihydro-LTB4 + NADP+  (mitochondria)
   Genes: CBR3

18927. (reversible), EC 1.1.1.184
   10,11-dihydro-12-oxo-LTB4 + H+ + NADPH -> 10,11-dihydro-12-epi-LTB4 + NADP+  (mitochondria)
   Genes: DHRS4

18928. MAR01281_EXP_2, EC 1.1.1.184
   10,11-dihydro-12-epi-LTB4 + NADP+ -> 10,11-dihydro-12-oxo-LTB4 + H+ + NADPH  (mitochondria)
   Genes: CBR1

18929. (reversible), EC 1.1.1.184
   10,11-dihydro-12-oxo-LTB4 + H+ + NADPH -> 10,11-dihydro-12-epi-LTB4 + NADP+  (mitochondria)
   Genes: CBR1

18930. MAR01281_EXP_3, EC 1.1.1.184
   10,11-dihydro-12-epi-LTB4 + NADP+ -> 10,11-dihydro-12-oxo-LTB4 + H+ + NADPH  (mitochondria)
   Genes: CBR3

18931. (reversible), EC 1.1.1.184
   10,11-dihydro-12-oxo-LTB4 + H+ + NADPH -> 10,11-dihydro-12-epi-LTB4 + NADP+  (mitochondria)
   Genes: CBR3

18932. Long-Chain-Fatty-Acid- Coenzyme A Ligase, EC 6.2.1.3
   10,11-dihydro-12-epi-LTB4 + ATP + CoA -> 10,11-dihydro-LTB4-CoA + AMP + PPi  (mitochondria)
   Genes: ACSL4

18933. Long-Chain-Fatty-Acid- Coenzyme A Ligase (reversible), EC 6.2.1.3
   10,11-dihydro-LTB4-CoA + AMP + PPi -> 10,11-dihydro-12-epi-LTB4 + ATP + CoA  (mitochondria)
   Genes: ACSL3

18934. Long-Chain-Fatty-Acid- Coenzyme A Ligase, EC 6.2.1.3
   10,11-dihydro-12-epi-LTB4 + ATP + CoA -> 10,11-dihydro-LTB4-CoA + AMP + PPi  (mitochondria)
   Genes: ACSL3

18935. Long-Chain-Fatty-Acid- Coenzyme A Ligase (reversible), EC 6.2.1.3
   10,11-dihydro-LTB4-CoA + AMP + PPi -> 10,11-dihydro-12-epi-LTB4 + ATP + CoA  (mitochondria)
   Genes: ACSL1

18936. Long-Chain-Fatty-Acid- Coenzyme A Ligase, EC 6.2.1.3
   10,11-dihydro-12-epi-LTB4 + ATP + CoA -> 10,11-dihydro-LTB4-CoA + AMP + PPi  (mitochondria)
   Genes: ACSL1

18937. Long-Chain-Fatty-Acid- Coenzyme A Ligase (reversible), EC 6.2.1.3
   10,11-dihydro-LTB4-CoA + AMP + PPi -> 10,11-dihydro-12-epi-LTB4 + ATP + CoA  (mitochondria)
   Genes: ACSL6

18938. Long-Chain-Fatty-Acid- Coenzyme A Ligase, EC 6.2.1.3
   10,11-dihydro-12-epi-LTB4 + ATP + CoA -> 10,11-dihydro-LTB4-CoA + AMP + PPi  (mitochondria)
   Genes: ACSL6

18939. Long-Chain-Fatty-Acid- Coenzyme A Ligase (reversible), EC 6.2.1.3
   10,11-dihydro-LTB4-CoA + AMP + PPi -> 10,11-dihydro-12-epi-LTB4 + ATP + CoA  (mitochondria)
   Genes: ACSL5

18940. Long-Chain-Fatty-Acid- Coenzyme A Ligase, EC 6.2.1.3
   10,11-dihydro-12-epi-LTB4 + ATP + CoA -> 10,11-dihydro-LTB4-CoA + AMP + PPi  (mitochondria)
   Genes: ACSL5

18941. MAR01229_EXP_2, EC 1.3.1.-
   12-keto-LTB4 + H+ + NADH -> 10,11-dihydro-12-oxo-LTB4 + NAD+  (mitochondria)
   Genes: HSD17B12

18942. MAR01229_EXP_3, EC 1.3.1.-
   12-keto-LTB4 + H+ + NADH -> 10,11-dihydro-12-oxo-LTB4 + NAD+  (mitochondria)
   Genes: TECRL

18943. Glutathione: 5-HPETE oxidoreductase, EC 1.11.1.9
   5(S)-HPETE + 2 GSH -> 5(S)-HETE + GSSG + H2O  (mitochondria)
   Genes: PRDX6

18944. Carbonyl Reductase (NADPH), EC 1.1.1.184
   5(S)-HETE + NADP+ -> 5-oxo-ETE + H+ + NADPH  (mitochondria)
   Genes: DHRS4

18945. Carbonyl Reductase (NADPH) (reversible), EC 1.1.1.184
   5-oxo-ETE + H+ + NADPH -> 5(S)-HETE + NADP+  (mitochondria)
   Genes: DHRS4

18946. Arachidonate 12-Lipoxygenase, EC 1.13.11.31
   2 5-oxo-ETE + O2 -> 2 5-oxo-12-HETE  (mitochondria)

18947. Carbonyl Reductase (NADPH) (reversible), EC 1.1.1.184
   5-oxo-12-HETE + H+ + NADPH -> leukotriene B4 + NADP+  (mitochondria)
   Genes: DHRS4

18948. MAR01101_EXP_2, EC 1.1.1.184
   leukotriene B4 + NAD+ -> 12-keto-LTB4 + H+ + NADH  (mitochondria)
   Genes: CBR1

18949. MAR01101_EXP_3, EC 1.1.1.184
   leukotriene B4 + NAD+ -> 12-keto-LTB4 + H+ + NADH  (mitochondria)
   Genes: CBR3

18950. MAR01102_EXP_1, EC 1.1.1.184
   leukotriene B4 + NADP+ -> 12-keto-LTB4 + H+ + NADPH  (mitochondria)
   Genes: DHRS4

18951. MAR01102_EXP_2, EC 1.1.1.184
   leukotriene B4 + NADP+ -> 12-keto-LTB4 + H+ + NADPH  (mitochondria)
   Genes: CBR1

18952. MAR01102_EXP_3, EC 1.1.1.184
   leukotriene B4 + NADP+ -> 12-keto-LTB4 + H+ + NADPH  (mitochondria)
   Genes: CBR3

18953. (6Z,8E,10E,14Z)-(5S,12R)-5,12-dihydroxyicosa-6,8,10,14-tetraenoate,[reduced NADPH---hemoprotein reductase]:oxygen oxidoreductase (20-hydroxylating), EC 1.14.13.30
   H+ + leukotriene B4 + NADPH + O2 -> 20-OH-LTB4 + H2O + NADP+  (mitochondria)
   Genes: CYP4F11

18954. (6Z,8E,10E,14Z)-(5S,12R)-5,12-dihydroxyicosa-6,8,10,14-tetraenoate,[reduced NADPH---hemoprotein reductase]:oxygen oxidoreductase (20-hydroxylating), EC 1.14.13.30
   H+ + leukotriene B4 + NADPH + O2 -> 20-OH-LTB4 + H2O + NADP+  (mitochondria)
   Genes: CYP4F22

18955. (6Z,8E,10E,14Z)-(5S,12R)-5,12-dihydroxyicosa-6,8,10,14-tetraenoate,[reduced NADPH---hemoprotein reductase]:oxygen oxidoreductase (20-hydroxylating), EC 1.14.13.30
   H+ + leukotriene B4 + NADPH + O2 -> 20-OH-LTB4 + H2O + NADP+  (mitochondria)
   Genes: CYP4F2

18956. (6Z,8E,10E,14Z)-(5S,12R)-5,12-dihydroxyicosa-6,8,10,14-tetraenoate,[reduced NADPH---hemoprotein reductase]:oxygen oxidoreductase (20-hydroxylating), EC 1.14.13.30
   H+ + leukotriene B4 + NADPH + O2 -> 20-OH-LTB4 + H2O + NADP+  (mitochondria)
   Genes: CYP4F8

18957. (6Z,8E,10E,14Z)-(5S,12R)-5,12-dihydroxyicosa-6,8,10,14-tetraenoate,[reduced NADPH---hemoprotein reductase]:oxygen oxidoreductase (20-hydroxylating), EC 1.14.13.30
   H+ + leukotriene B4 + NADPH + O2 -> 20-OH-LTB4 + H2O + NADP+  (mitochondria)
   Genes: CYP4F3

18958. Carbonyl Reductase (NADPH), EC 1.1.1.184
   leukotriene B4 + NADP+ -> 5-oxo-12-HETE + H+ + NADPH  (mitochondria)
   Genes: DHRS4

18959. glutathione:NAD+ oxidoreductase, EC 1.8.1.7
   GSSG + H+ + NADH -> 2 GSH + NAD+  (mitochondria)
   Genes: GSR

18960. Glutathione: 5-HPETE oxidoreductase, EC 1.11.1.9
   5(S)-HPETE + 2 GSH -> 5(S)-HETE + GSSG + H2O  (mitochondria)
   Genes: GPX8

18961. glutathione:NADP+ oxidoreductase, EC 1.8.1.7
   GSSG + H+ + NADPH -> 2 GSH + NADP+  (mitochondria)
   Genes: GSR

18962. Glutathione: 5-HPETE oxidoreductase, EC 1.11.1.9
   5(S)-HPETE + 2 GSH -> 5(S)-HETE + GSSG + H2O  (mitochondria)
   Genes: GPX4

18963. Glutathione: 5-HPETE oxidoreductase, EC 1.11.1.9
   5(S)-HPETE + 2 GSH -> 5(S)-HETE + GSSG + H2O  (mitochondria)
   Genes: GPX2

18964. Glutathione: 5-HPETE oxidoreductase, EC 1.11.1.9
   5(S)-HPETE + 2 GSH -> 5(S)-HETE + GSSG + H2O  (mitochondria)
   Genes: GPX6

18965. Glutathione: 5-HPETE oxidoreductase, EC 1.11.1.9
   5(S)-HPETE + 2 GSH -> 5(S)-HETE + GSSG + H2O  (mitochondria)
   Genes: GPX3

18966. Glutathione: 5-HPETE oxidoreductase, EC 1.11.1.9
   5(S)-HPETE + 2 GSH -> 5(S)-HETE + GSSG + H2O  (mitochondria)
   Genes: GPX5

18967. Glutathione: 5-HPETE oxidoreductase, EC 1.11.1.9
   5(S)-HPETE + 2 GSH -> 5(S)-HETE + GSSG + H2O  (mitochondria)
   Genes: GPX1

18968. (reversible), EC 2.5.1.18
   estrone-2,3-quinone + GSH -> 2-hydroxyestrone-1-S-glutathione  (mitochondria)
   Genes: MGST1

18969. MAR02069_EXP_1, EC 2.5.1.18
   2-hydroxyestrone-1-S-glutathione -> estrone-2,3-quinone + GSH  (mitochondria)
   Genes: MGST1

18970. (reversible), EC 2.5.1.18
   estrone-2,3-quinone + GSH -> 2-hydroxyestrone-1-S-glutathione  (mitochondria)
   Genes: MGST3

18971. MAR02069_EXP_10, EC 2.5.1.18
   2-hydroxyestrone-1-S-glutathione -> estrone-2,3-quinone + GSH  (mitochondria)
   Genes: MGST3

18972. (reversible), EC 2.5.1.18
   estrone-2,3-quinone + GSH -> 2-hydroxyestrone-1-S-glutathione  (mitochondria)
   Genes: GSTO1

18973. MAR02069_EXP_11, EC 2.5.1.18
   2-hydroxyestrone-1-S-glutathione -> estrone-2,3-quinone + GSH  (mitochondria)
   Genes: GSTO1

18974. (reversible), EC 2.5.1.18
   estrone-2,3-quinone + GSH -> 2-hydroxyestrone-1-S-glutathione  (mitochondria)
   Genes: HPGDS

18975. MAR02069_EXP_12, EC 2.5.1.18
   2-hydroxyestrone-1-S-glutathione -> estrone-2,3-quinone + GSH  (mitochondria)
   Genes: HPGDS

18976. (reversible), EC 2.5.1.18
   estrone-2,3-quinone + GSH -> 2-hydroxyestrone-1-S-glutathione  (mitochondria)
   Genes: GSTM4

18977. MAR02069_EXP_13, EC 2.5.1.18
   2-hydroxyestrone-1-S-glutathione -> estrone-2,3-quinone + GSH  (mitochondria)
   Genes: GSTM4

18978. (reversible), EC 2.5.1.18
   estrone-2,3-quinone + GSH -> 2-hydroxyestrone-1-S-glutathione  (mitochondria)
   Genes: GSTA4

18979. MAR02069_EXP_14, EC 2.5.1.18
   2-hydroxyestrone-1-S-glutathione -> estrone-2,3-quinone + GSH  (mitochondria)
   Genes: GSTA4

18980. (reversible), EC 2.5.1.18
   estrone-2,3-quinone + GSH -> 2-hydroxyestrone-1-S-glutathione  (mitochondria)
   Genes: GSTA3

18981. MAR02069_EXP_15, EC 2.5.1.18
   2-hydroxyestrone-1-S-glutathione -> estrone-2,3-quinone + GSH  (mitochondria)
   Genes: GSTA3

18982. (reversible), EC 2.5.1.18
   estrone-2,3-quinone + GSH -> 2-hydroxyestrone-1-S-glutathione  (mitochondria)
   Genes: GSTA5

18983. MAR02069_EXP_16, EC 2.5.1.18
   2-hydroxyestrone-1-S-glutathione -> estrone-2,3-quinone + GSH  (mitochondria)
   Genes: GSTA5

18984. (reversible), EC 2.5.1.18
   estrone-2,3-quinone + GSH -> 2-hydroxyestrone-1-S-glutathione  (mitochondria)
   Genes: GSTK1

18985. MAR02069_EXP_17, EC 2.5.1.18
   2-hydroxyestrone-1-S-glutathione -> estrone-2,3-quinone + GSH  (mitochondria)
   Genes: GSTK1

18986. (reversible), EC 2.5.1.18
   estrone-2,3-quinone + GSH -> 2-hydroxyestrone-1-S-glutathione  (mitochondria)
   Genes: GSTM2

18987. MAR02069_EXP_18, EC 2.5.1.18
   2-hydroxyestrone-1-S-glutathione -> estrone-2,3-quinone + GSH  (mitochondria)
   Genes: GSTM2

18988. (reversible), EC 2.5.1.18
   estrone-2,3-quinone + GSH -> 2-hydroxyestrone-1-S-glutathione  (mitochondria)
   Genes: GSTA1

18989. MAR02069_EXP_19, EC 2.5.1.18
   2-hydroxyestrone-1-S-glutathione -> estrone-2,3-quinone + GSH  (mitochondria)
   Genes: GSTA1

18990. (reversible), EC 2.5.1.18
   estrone-2,3-quinone + GSH -> 2-hydroxyestrone-1-S-glutathione  (mitochondria)
   Genes: GSTO2

18991. MAR02069_EXP_2, EC 2.5.1.18
   2-hydroxyestrone-1-S-glutathione -> estrone-2,3-quinone + GSH  (mitochondria)
   Genes: GSTO2

18992. (reversible), EC 2.5.1.18
   estrone-2,3-quinone + GSH -> 2-hydroxyestrone-1-S-glutathione  (mitochondria)
   Genes: GSTA2

18993. MAR02069_EXP_20, EC 2.5.1.18
   2-hydroxyestrone-1-S-glutathione -> estrone-2,3-quinone + GSH  (mitochondria)
   Genes: GSTA2

18994. (reversible), EC 2.5.1.18
   estrone-2,3-quinone + GSH -> 2-hydroxyestrone-1-S-glutathione  (mitochondria)
   Genes: GSTP1

18995. MAR02069_EXP_3, EC 2.5.1.18
   2-hydroxyestrone-1-S-glutathione -> estrone-2,3-quinone + GSH  (mitochondria)
   Genes: GSTP1

18996. (reversible), EC 2.5.1.18
   estrone-2,3-quinone + GSH -> 2-hydroxyestrone-1-S-glutathione  (mitochondria)
   Genes: MGST2

18997. MAR02069_EXP_4, EC 2.5.1.18
   2-hydroxyestrone-1-S-glutathione -> estrone-2,3-quinone + GSH  (mitochondria)
   Genes: MGST2

18998. (reversible), EC 2.5.1.18
   estrone-2,3-quinone + GSH -> 2-hydroxyestrone-1-S-glutathione  (mitochondria)
   Genes: GSTZ1

18999. MAR02069_EXP_5, EC 2.5.1.18
   2-hydroxyestrone-1-S-glutathione -> estrone-2,3-quinone + GSH  (mitochondria)
   Genes: GSTZ1

19000. (reversible), EC 2.5.1.18
   estrone-2,3-quinone + GSH -> 2-hydroxyestrone-1-S-glutathione  (mitochondria)
   Genes: GSTT2B

19001. MAR02069_EXP_6, EC 2.5.1.18
   2-hydroxyestrone-1-S-glutathione -> estrone-2,3-quinone + GSH  (mitochondria)
   Genes: GSTT2B

19002. (reversible), EC 2.5.1.18
   estrone-2,3-quinone + GSH -> 2-hydroxyestrone-1-S-glutathione  (mitochondria)
   Genes: GSTM1

19003. MAR02069_EXP_7, EC 2.5.1.18
   2-hydroxyestrone-1-S-glutathione -> estrone-2,3-quinone + GSH  (mitochondria)
   Genes: GSTM1

19004. (reversible), EC 2.5.1.18
   estrone-2,3-quinone + GSH -> 2-hydroxyestrone-1-S-glutathione  (mitochondria)
   Genes: GSTM5

19005. MAR02069_EXP_8, EC 2.5.1.18
   2-hydroxyestrone-1-S-glutathione -> estrone-2,3-quinone + GSH  (mitochondria)
   Genes: GSTM5

19006. (reversible), EC 2.5.1.18
   estrone-2,3-quinone + GSH -> 2-hydroxyestrone-1-S-glutathione  (mitochondria)
   Genes: GSTM3

19007. MAR02069_EXP_9, EC 2.5.1.18
   2-hydroxyestrone-1-S-glutathione -> estrone-2,3-quinone + GSH  (mitochondria)
   Genes: GSTM3

19008. (reversible), EC 2.5.1.18
   estrone-2,3-quinone + GSH -> 2-hydroxyestrone-4-S-glutathione  (mitochondria)
   Genes: MGST1

19009. MAR02073_EXP_1, EC 2.5.1.18
   2-hydroxyestrone-4-S-glutathione -> estrone-2,3-quinone + GSH  (mitochondria)
   Genes: MGST1

19010. (reversible), EC 2.5.1.18
   estrone-2,3-quinone + GSH -> 2-hydroxyestrone-4-S-glutathione  (mitochondria)
   Genes: MGST3

19011. MAR02073_EXP_10, EC 2.5.1.18
   2-hydroxyestrone-4-S-glutathione -> estrone-2,3-quinone + GSH  (mitochondria)
   Genes: MGST3

19012. (reversible), EC 2.5.1.18
   estrone-2,3-quinone + GSH -> 2-hydroxyestrone-4-S-glutathione  (mitochondria)
   Genes: GSTO1

19013. MAR02073_EXP_11, EC 2.5.1.18
   2-hydroxyestrone-4-S-glutathione -> estrone-2,3-quinone + GSH  (mitochondria)
   Genes: GSTO1

19014. (reversible), EC 2.5.1.18
   estrone-2,3-quinone + GSH -> 2-hydroxyestrone-4-S-glutathione  (mitochondria)
   Genes: HPGDS

19015. MAR02073_EXP_12, EC 2.5.1.18
   2-hydroxyestrone-4-S-glutathione -> estrone-2,3-quinone + GSH  (mitochondria)
   Genes: HPGDS

19016. (reversible), EC 2.5.1.18
   estrone-2,3-quinone + GSH -> 2-hydroxyestrone-4-S-glutathione  (mitochondria)
   Genes: GSTM4

19017. MAR02073_EXP_13, EC 2.5.1.18
   2-hydroxyestrone-4-S-glutathione -> estrone-2,3-quinone + GSH  (mitochondria)
   Genes: GSTM4

19018. (reversible), EC 2.5.1.18
   estrone-2,3-quinone + GSH -> 2-hydroxyestrone-4-S-glutathione  (mitochondria)
   Genes: GSTA4

19019. MAR02073_EXP_14, EC 2.5.1.18
   2-hydroxyestrone-4-S-glutathione -> estrone-2,3-quinone + GSH  (mitochondria)
   Genes: GSTA4

19020. (reversible), EC 2.5.1.18
   estrone-2,3-quinone + GSH -> 2-hydroxyestrone-4-S-glutathione  (mitochondria)
   Genes: GSTA3

19021. MAR02073_EXP_15, EC 2.5.1.18
   2-hydroxyestrone-4-S-glutathione -> estrone-2,3-quinone + GSH  (mitochondria)
   Genes: GSTA3

19022. (reversible), EC 2.5.1.18
   estrone-2,3-quinone + GSH -> 2-hydroxyestrone-4-S-glutathione  (mitochondria)
   Genes: GSTA5

19023. MAR02073_EXP_16, EC 2.5.1.18
   2-hydroxyestrone-4-S-glutathione -> estrone-2,3-quinone + GSH  (mitochondria)
   Genes: GSTA5

19024. (reversible), EC 2.5.1.18
   estrone-2,3-quinone + GSH -> 2-hydroxyestrone-4-S-glutathione  (mitochondria)
   Genes: GSTK1

19025. MAR02073_EXP_17, EC 2.5.1.18
   2-hydroxyestrone-4-S-glutathione -> estrone-2,3-quinone + GSH  (mitochondria)
   Genes: GSTK1

19026. (reversible), EC 2.5.1.18
   estrone-2,3-quinone + GSH -> 2-hydroxyestrone-4-S-glutathione  (mitochondria)
   Genes: GSTM2

19027. MAR02073_EXP_18, EC 2.5.1.18
   2-hydroxyestrone-4-S-glutathione -> estrone-2,3-quinone + GSH  (mitochondria)
   Genes: GSTM2